Ether lipid metabolism in Acidovorax ebreus (strain TPSY)
Subsystem of Path2Models BMID000000141422, a genome-scale metabolic model of Acidovorax ebreus (strain TPSY). It holds 4 reactions and 1 gene.
The model assigns no subsystems; reactions are grouped by the KEGG pathway of their KEGG reaction, so a group may be only a fragment of its pathway. Arrows are two-way because the pipeline did not curate directions.

- 1-alkyl-sn-glycero-3-phosphocholine + fatty acid anion <-> 2-acyl-1-alkyl-sn-glycero-3-phosphocholine + H2O in the intracellular. Plasmanylcholine 2-acylhydrolase (EC 3.1.1.4), encoded by Dtpsy_3140. KEGG R07387.
- 1-alkyl-sn-glycero-3-phosphocholine + acyl-CoA <-> CoA + 2-acyl-1-alkyl-sn-glycero-3-phosphocholine in the intracellular. Acyl-CoA:1-alkyl-sn-glycero-3-phosphocholine O-acyltransferase (EC 2.3.1.23, 2.3.1.63), encoded by Dtpsy_3140. KEGG R03438.
- 1-(alk-1-enyl)-sn-glycero-3-phosphoethanolamine + fatty acid anion <-> 1-(alk-1-enyl)-2-acyl-sn-glycero-3-phosphoethanolamine + H2O in the intracellular. Plasmenylethanolamine 2-acylhydrolase (EC 3.1.1.4), encoded by Dtpsy_3140. KEGG R07379.
- CoA + 1-(alk-1-enyl)-2-acyl-sn-glycero-3-phosphoethanolamine <-> acyl-CoA + 1-(alk-1-enyl)-sn-glycero-3-phosphoethanolamine in the intracellular. Acyl-CoA:1-alkenylglycerophosphoethanolamine O-acyltransferase (EC 2.3.1.121), encoded by Dtpsy_3140. KEGG R04413.